One subsystem of 160.25 (emmamglass/PATHGENN), a genome-scale metabolic model of Treponema pallidum: 18 reactions and 15 genes.
The model file names no subsystems; reactions are grouped by the subsystem or pathway that their identifiers have in BiGG, VMH, KEGG or MetaCyc, so a group may be only a fragment of its pathway.
Identifiers like tpa:TP_0122 are KEGG genes, often of other species, which seem to stand in for this genome's matching genes.

1. Itp:Oxaloacetate Carboxy-Lyase (Adding Itp; Phosphoenolpyruvate-Forming), EC 4.1.1.32
   ITP + Oxaloacetate => IDP + CO2 + Phosphoenolpyruvate  (cytosol)
   Genes: tpa:TP_0122

2. Gtp:Oxaloacetate Carboxy-Lyase (Adding Gtp;Phosphoenolpyruvate-Forming), EC 4.1.1.32
   GTP + Oxaloacetate <=> GDP + CO2 + Phosphoenolpyruvate  (cytosol)
   Genes: tpa:TP_0122

3. 14-3-2-protein, EC 4.2.1.11
   2-Phospho-D-glycerate <=> H2O + Phosphoenolpyruvate  (cytosol)
   Genes: tpa:TP_0817

4. Phosphoglucomutase, EC 5.4.2.2, 5.4.2.5
   Glucose-1-phosphate <=> D-glucose-6-phosphate  (cytosol)
   Genes: tphg:FUT81_01730 or tpa:TP_0642

5. Glucose-6-Phosphate Isomerase, EC 5.1.3.15, 5.3.1.9
   D-glucose-6-phosphate <=> beta-D-Glucose 6-phosphate  (cytosol)
   Genes: tpa:TP_0475

6. Glucose-6-Phosphate Isomerase, EC 5.3.1.9
   beta-D-Glucose 6-phosphate <=> D-fructose-6-phosphate  (cytosol)
   Genes: tpa:TP_0475

7. Glucokinase, EC 2.7.1.1, 2.7.1.2
   beta-D-Glucose + ATP <=> ADP + H+ + beta-D-Glucose 6-phosphate  (cytosol)
   Genes: tpa:TP_0505

8. ATP:alpha-D-glucose 6-phosphotransferase, EC 2.7.1.1, 2.7.1.2
   ALPHA-D-GLUCOSE + ATP <=> ADP + H+ + 6-O-phosphonato-alpha-D-glucopyranose  (cytosol)
   Genes: tpa:TP_0505

9. RXN-6182, EC 5.3.1.9
   6-O-phosphonato-alpha-D-glucopyranose <=> 6-O-phosphonato-beta-D-fructofuranose  (cytosol)
   Genes: tpa:TP_0475

10. 6-phosphofructokinase, EC 2.7.1.11
   ATP + 6-O-phosphonato-beta-D-fructofuranose <=> ADP + H+ + 1,6-di-O-phosphonato-beta-D-fructofuranose  (cytosol)
   Genes: tpa:TP_0108

11. 1,6-Diphosphofructose aldolase, EC 4.1.2.13
   1,6-di-O-phosphonato-beta-D-fructofuranose <=> Glycerone-phosphate + Glyceraldehyde3-phosphate  (cytosol)
   Genes: tpa:TP_0662

12. Triosephosphate Isomerase, EC 5.3.1.1
   Glyceraldehyde3-phosphate <=> Glycerone-phosphate  (cytosol)
   Genes: tpa:TP_0537

13. 3-phosphoglyceraldehyde dehydrogenase, EC 1.2.1.12, 1.2.1.59
   Glyceraldehyde3-phosphate + NAD + Phosphate <=> 1,3-Bisphospho-D-glycerate + NADH + H+  (cytosol)
   Genes: tpw:TPANIC_0844

14. 3-PGK, EC 2.7.2.3
   ATP + 3-Phosphoglycerate <=> ADP + 1,3-Bisphospho-D-glycerate  (cytosol)
   Genes: tpas:TPSea814_000538

15. pyruvate synthase, EC 1.2.7.-, 1.2.7.1
   CoA + Pyruvate + 2 Oxidizedferredoxin <=> CO2 + Acetyl-CoA + H+ + 2 Reducedferredoxin  (cytosol)
   Genes: tpa:TP_0939

16. DIHYDLIPACETRANS-RXN, EC 2.3.1.12
   Dihydrolipoamide + Acetyl-CoA <=> S-Acetyldihydrolipoamide + CoA  (cytosol)
   Genes: dsh:Dshi_0536

17. ALCOHOL-DEHYDROG-RXN, EC 1.1.1.1, 1.1.1.71
   Ethanol + NAD <=> NADH + H+ + Acetaldehyde  (cytosol)
   Genes: calo:Cal7507_3911

18. 2-Phospho-D-glycerate 2,3-phosphomutase, EC 5.4.2.1, 5.4.2.11, 5.4.2.12
   3-Phosphoglycerate <=> 2-Phospho-D-glycerate  (cytosol)
   Genes: tpa:TP_0168

Subsystem: Glycolysis / Gluconeogenesis